One subsystem of AGORA 1.03 Bacteroides sp. 3_1_40A, a genome-scale metabolic model of Bacteroides sp. 3_1_40A: 6 reactions and 8 genes.

- Arabinotriose + 2 H2O -> 3 L-arabinose in the extracellular space. arabinotriose arabinosidase, encoded by (469593.3.peg.3473 and 469593.3.peg.3751 and 469593.3.peg.3752) or 469593.3.peg.447 or 469593.3.peg.58.
- H2O + mannotriose (beta-1,4) <-> D-Galactose + Melibiose in the cytosol. Alpha-galactosidase (EC 3.2.1.22), encoded by 469593.3.peg.227 or 469593.3.peg.3380.
- H2O + Stachyose <-> D-Galactose + Raffinose in the cytosol. a-galactosidase (stachyose), encoded by 469593.3.peg.227 or 469593.3.peg.3380.
- H2O + Raffinose -> D-Galactose + Sucrose in the cytosol. Raffinose galactohydrolase (EC 3.2.1, 3.2.1.22), encoded by 469593.3.peg.227 or 469593.3.peg.3380.
- H2O + Raffinose -> D-Fructose + Melibiose in the cytosol. raffinose hydrolyzing enzyme (EC 3.2.1.26), encoded by 469593.3.peg.4693.
- H2O + Melibiose -> D-Galactose + D-glucose in the cytosol. a-galactosidase (melibiose) (EC 3.2.1.22), encoded by 469593.3.peg.227 or 469593.3.peg.3380.

Genes: 469593.3.peg.3473, 469593.3.peg.3751, 469593.3.peg.3752, 469593.3.peg.447, 469593.3.peg.58, 469593.3.peg.227, 469593.3.peg.3380, 469593.3.peg.4693

Subsystem: Plant polysaccharide degradation